Shewanella_sp_S8_bc8_testmultiplegenomes (TheMEMOLab/SalmonMicrobialGenomeAtlas_SMGA): Reactions with no subsystem (part 2 of 3)
Organism: Shewanella sp. S8
300 reactions and 238 genes.

109. methionyl aminopeptidase
   H2O + alaglu <=> L-Glutamate + L-Alanine  (cytosol)
   Genes: Shewanella_sp._S8_bc8__testmultiplegenomes.RAST.CDS.3877 or Shewanella_sp._S8_bc8__testmultiplegenomes.RAST.CDS.3426 or (Shewanella_sp._S8_bc8__testmultiplegenomes.RAST.CDS.2893 or Shewanella_sp._S8_bc8__testmultiplegenomes.RAST.CDS.4387) or (Shewanella_sp._S8_bc8__testmultiplegenomes.RAST.CDS.4426 or Shewanella_sp._S8_bc8__testmultiplegenomes.RAST.CDS.2179 or Shewanella_sp._S8_bc8__testmultiplegenomes.RAST.CDS.4425) or Shewanella_sp._S8_bc8__testmultiplegenomes.RAST.CDS.3426 or Shewanella_sp._S8_bc8__testmultiplegenomes.RAST.CDS.4536

110. RXN0 6975c, EC 3.4.13.18
   H2O + alaasp <=> L-Alanine + L-Aspartate  (cytosol)
   Genes: Shewanella_sp._S8_bc8__testmultiplegenomes.RAST.CDS.3877 or Shewanella_sp._S8_bc8__testmultiplegenomes.RAST.CDS.3426 or (Shewanella_sp._S8_bc8__testmultiplegenomes.RAST.CDS.2893 or Shewanella_sp._S8_bc8__testmultiplegenomes.RAST.CDS.4387) or (Shewanella_sp._S8_bc8__testmultiplegenomes.RAST.CDS.2179 or Shewanella_sp._S8_bc8__testmultiplegenomes.RAST.CDS.4425 or Shewanella_sp._S8_bc8__testmultiplegenomes.RAST.CDS.4426) or Shewanella_sp._S8_bc8__testmultiplegenomes.RAST.CDS.3426 or Shewanella_sp._S8_bc8__testmultiplegenomes.RAST.CDS.4536

111. methionyl aminopeptidase
   H2O + H+ + metala <=> L-Methionine + L-Alanine  (cytosol)
   Genes: Shewanella_sp._S8_bc8__testmultiplegenomes.RAST.CDS.3877 or Shewanella_sp._S8_bc8__testmultiplegenomes.RAST.CDS.3426 or (Shewanella_sp._S8_bc8__testmultiplegenomes.RAST.CDS.2893 or Shewanella_sp._S8_bc8__testmultiplegenomes.RAST.CDS.4387) or (Shewanella_sp._S8_bc8__testmultiplegenomes.RAST.CDS.4425 or Shewanella_sp._S8_bc8__testmultiplegenomes.RAST.CDS.2179 or Shewanella_sp._S8_bc8__testmultiplegenomes.RAST.CDS.4426) or Shewanella_sp._S8_bc8__testmultiplegenomes.RAST.CDS.3426 or Shewanella_sp._S8_bc8__testmultiplegenomes.RAST.CDS.4536

112. RXN0 6976c, EC 3.4.13.18
   H2O + alagln <=> L-Glutamine + L-Alanine  (cytosol)
   Genes: Shewanella_sp._S8_bc8__testmultiplegenomes.RAST.CDS.3877 or Shewanella_sp._S8_bc8__testmultiplegenomes.RAST.CDS.3426 or (Shewanella_sp._S8_bc8__testmultiplegenomes.RAST.CDS.2893 or Shewanella_sp._S8_bc8__testmultiplegenomes.RAST.CDS.4387) or (Shewanella_sp._S8_bc8__testmultiplegenomes.RAST.CDS.2179 or Shewanella_sp._S8_bc8__testmultiplegenomes.RAST.CDS.4425 or Shewanella_sp._S8_bc8__testmultiplegenomes.RAST.CDS.4426) or Shewanella_sp._S8_bc8__testmultiplegenomes.RAST.CDS.3426 or Shewanella_sp._S8_bc8__testmultiplegenomes.RAST.CDS.4536

113. RXN0 6977c, EC 3.4.13.18
   H2O + L-alanylglycine <=> L-Alanine + Glycine  (cytosol)
   Genes: Shewanella_sp._S8_bc8__testmultiplegenomes.RAST.CDS.3877 or Shewanella_sp._S8_bc8__testmultiplegenomes.RAST.CDS.3426 or (Shewanella_sp._S8_bc8__testmultiplegenomes.RAST.CDS.2893 or Shewanella_sp._S8_bc8__testmultiplegenomes.RAST.CDS.4387) or (Shewanella_sp._S8_bc8__testmultiplegenomes.RAST.CDS.4426 or Shewanella_sp._S8_bc8__testmultiplegenomes.RAST.CDS.2179 or Shewanella_sp._S8_bc8__testmultiplegenomes.RAST.CDS.4425) or Shewanella_sp._S8_bc8__testmultiplegenomes.RAST.CDS.3426 or Shewanella_sp._S8_bc8__testmultiplegenomes.RAST.CDS.4536

114. RXN0 6978c, EC 3.4.13.18
   H2O + L alaninylhistidine <=> L-Alanine + L-Histidine  (cytosol)
   Genes: Shewanella_sp._S8_bc8__testmultiplegenomes.RAST.CDS.3877 or Shewanella_sp._S8_bc8__testmultiplegenomes.RAST.CDS.3426 or (Shewanella_sp._S8_bc8__testmultiplegenomes.RAST.CDS.2893 or Shewanella_sp._S8_bc8__testmultiplegenomes.RAST.CDS.4387) or (Shewanella_sp._S8_bc8__testmultiplegenomes.RAST.CDS.4426 or Shewanella_sp._S8_bc8__testmultiplegenomes.RAST.CDS.2179 or Shewanella_sp._S8_bc8__testmultiplegenomes.RAST.CDS.4425) or Shewanella_sp._S8_bc8__testmultiplegenomes.RAST.CDS.3426 or Shewanella_sp._S8_bc8__testmultiplegenomes.RAST.CDS.4536

115. methionyl aminopeptidase
   H2O + L alaninylthreonine <=> L-Alanine + L-Threonine  (cytosol)
   Genes: Shewanella_sp._S8_bc8__testmultiplegenomes.RAST.CDS.3877 or Shewanella_sp._S8_bc8__testmultiplegenomes.RAST.CDS.3426 or (Shewanella_sp._S8_bc8__testmultiplegenomes.RAST.CDS.2893 or Shewanella_sp._S8_bc8__testmultiplegenomes.RAST.CDS.4387) or (Shewanella_sp._S8_bc8__testmultiplegenomes.RAST.CDS.4426 or Shewanella_sp._S8_bc8__testmultiplegenomes.RAST.CDS.2179 or Shewanella_sp._S8_bc8__testmultiplegenomes.RAST.CDS.4425) or Shewanella_sp._S8_bc8__testmultiplegenomes.RAST.CDS.3426 or Shewanella_sp._S8_bc8__testmultiplegenomes.RAST.CDS.4536

116. RXN0 6974c, EC 3.4.13.18
   H2O + L Glycinylmethionine <=> L-Methionine + Glycine  (cytosol)
   Genes: Shewanella_sp._S8_bc8__testmultiplegenomes.RAST.CDS.3877 or Shewanella_sp._S8_bc8__testmultiplegenomes.RAST.CDS.3426 or (Shewanella_sp._S8_bc8__testmultiplegenomes.RAST.CDS.4387 or Shewanella_sp._S8_bc8__testmultiplegenomes.RAST.CDS.2893) or (Shewanella_sp._S8_bc8__testmultiplegenomes.RAST.CDS.2179 or Shewanella_sp._S8_bc8__testmultiplegenomes.RAST.CDS.4425 or Shewanella_sp._S8_bc8__testmultiplegenomes.RAST.CDS.4426) or Shewanella_sp._S8_bc8__testmultiplegenomes.RAST.CDS.3426 or Shewanella_sp._S8_bc8__testmultiplegenomes.RAST.CDS.4536

117. RXN0 6987c, EC 3.4.13.18
   H2O + glyasp <=> L-Aspartate + Glycine  (cytosol)
   Genes: Shewanella_sp._S8_bc8__testmultiplegenomes.RAST.CDS.3877 or Shewanella_sp._S8_bc8__testmultiplegenomes.RAST.CDS.3426 or (Shewanella_sp._S8_bc8__testmultiplegenomes.RAST.CDS.4387 or Shewanella_sp._S8_bc8__testmultiplegenomes.RAST.CDS.2893) or (Shewanella_sp._S8_bc8__testmultiplegenomes.RAST.CDS.4425 or Shewanella_sp._S8_bc8__testmultiplegenomes.RAST.CDS.2179 or Shewanella_sp._S8_bc8__testmultiplegenomes.RAST.CDS.4426) or Shewanella_sp._S8_bc8__testmultiplegenomes.RAST.CDS.3426 or Shewanella_sp._S8_bc8__testmultiplegenomes.RAST.CDS.4536

118. methionyl aminopeptidase
   H2O + glyasn <=> Glycine + L-Asparagine  (cytosol)
   Genes: Shewanella_sp._S8_bc8__testmultiplegenomes.RAST.CDS.3877 or Shewanella_sp._S8_bc8__testmultiplegenomes.RAST.CDS.3426 or (Shewanella_sp._S8_bc8__testmultiplegenomes.RAST.CDS.4387 or Shewanella_sp._S8_bc8__testmultiplegenomes.RAST.CDS.2893) or (Shewanella_sp._S8_bc8__testmultiplegenomes.RAST.CDS.2179 or Shewanella_sp._S8_bc8__testmultiplegenomes.RAST.CDS.4425 or Shewanella_sp._S8_bc8__testmultiplegenomes.RAST.CDS.4426) or Shewanella_sp._S8_bc8__testmultiplegenomes.RAST.CDS.3426 or Shewanella_sp._S8_bc8__testmultiplegenomes.RAST.CDS.4536

119. RXN0 6983c, EC 3.4.13.18
   H2O + L glycinylglutamine <=> L-Glutamine + Glycine  (cytosol)
   Genes: Shewanella_sp._S8_bc8__testmultiplegenomes.RAST.CDS.3877 or Shewanella_sp._S8_bc8__testmultiplegenomes.RAST.CDS.3426 or (Shewanella_sp._S8_bc8__testmultiplegenomes.RAST.CDS.4387 or Shewanella_sp._S8_bc8__testmultiplegenomes.RAST.CDS.2893) or (Shewanella_sp._S8_bc8__testmultiplegenomes.RAST.CDS.4425 or Shewanella_sp._S8_bc8__testmultiplegenomes.RAST.CDS.2179 or Shewanella_sp._S8_bc8__testmultiplegenomes.RAST.CDS.4426) or Shewanella_sp._S8_bc8__testmultiplegenomes.RAST.CDS.3426 or Shewanella_sp._S8_bc8__testmultiplegenomes.RAST.CDS.4536

120. Gly Leu aminopeptidase, EC 3.4.11.2
   H2O + Glycylleucine <=> Glycine + L-Leucine  (cytosol)
   Genes: Shewanella_sp._S8_bc8__testmultiplegenomes.RAST.CDS.3877 or Shewanella_sp._S8_bc8__testmultiplegenomes.RAST.CDS.3426 or (Shewanella_sp._S8_bc8__testmultiplegenomes.RAST.CDS.4387 or Shewanella_sp._S8_bc8__testmultiplegenomes.RAST.CDS.2893) or (Shewanella_sp._S8_bc8__testmultiplegenomes.RAST.CDS.4426 or Shewanella_sp._S8_bc8__testmultiplegenomes.RAST.CDS.4425 or Shewanella_sp._S8_bc8__testmultiplegenomes.RAST.CDS.2179) or Shewanella_sp._S8_bc8__testmultiplegenomes.RAST.CDS.3426 or Shewanella_sp._S8_bc8__testmultiplegenomes.RAST.CDS.4536

121. Gly Phe aminopeptidase, EC 3.4.11.2
   H2O + Glycylphenylalanine <=> Glycine + L-Phenylalanine  (cytosol)
   Genes: Shewanella_sp._S8_bc8__testmultiplegenomes.RAST.CDS.3877 or Shewanella_sp._S8_bc8__testmultiplegenomes.RAST.CDS.3426 or (Shewanella_sp._S8_bc8__testmultiplegenomes.RAST.CDS.4387 or Shewanella_sp._S8_bc8__testmultiplegenomes.RAST.CDS.2893) or (Shewanella_sp._S8_bc8__testmultiplegenomes.RAST.CDS.4425 or Shewanella_sp._S8_bc8__testmultiplegenomes.RAST.CDS.2179 or Shewanella_sp._S8_bc8__testmultiplegenomes.RAST.CDS.4426) or Shewanella_sp._S8_bc8__testmultiplegenomes.RAST.CDS.3426 or Shewanella_sp._S8_bc8__testmultiplegenomes.RAST.CDS.4536

122. Gly Try aminopeptidase, EC 3.4.11.2
   H2O + glytyr <=> Glycine + L-Tyrosine  (cytosol)
   Genes: Shewanella_sp._S8_bc8__testmultiplegenomes.RAST.CDS.3877 or Shewanella_sp._S8_bc8__testmultiplegenomes.RAST.CDS.3426 or (Shewanella_sp._S8_bc8__testmultiplegenomes.RAST.CDS.2893 or Shewanella_sp._S8_bc8__testmultiplegenomes.RAST.CDS.4387) or (Shewanella_sp._S8_bc8__testmultiplegenomes.RAST.CDS.2179 or Shewanella_sp._S8_bc8__testmultiplegenomes.RAST.CDS.4425 or Shewanella_sp._S8_bc8__testmultiplegenomes.RAST.CDS.4426) or Shewanella_sp._S8_bc8__testmultiplegenomes.RAST.CDS.3426 or Shewanella_sp._S8_bc8__testmultiplegenomes.RAST.CDS.4536

123. L phenylalanine tetrahydrobiopterin oxygen oxidoreductase4 hydroxylating, EC 1.14.16.1
   O2 + L-Phenylalanine + Tetrahydrobiopterin => L-Tyrosine + Tetrahydrobiopterin-4a-carbinolamine  (cytosol)
   Genes: Shewanella_sp._S8_bc8__testmultiplegenomes.RAST.CDS.3841

124. 4a hydroxytetrahydrobiopterin hydro lyase, EC 4.2.1.96
   Tetrahydrobiopterin-4a-carbinolamine <=> H2O + 6,7-Dihydrobiopterin  (cytosol)
   Genes: Shewanella_sp._S8_bc8__testmultiplegenomes.RAST.CDS.3840

125. L methionine thioredoxin disulfide S oxidoreductase L methionine R S oxide forming, EC 1.8.4.14
   H2O + L-Methionine + Oxidized thioredoxin <=> Reduced thioredoxin + L-methionine-R-sulfoxide  (cytosol)
   Genes: Shewanella_sp._S8_bc8__testmultiplegenomes.RAST.CDS.2890

126. AMP sulfite thioredoxin disulfide oxidoreductaseadenosine 5 phosphosulfate forming, EC 1.8.4.10
   Adenosine 5'-phosphosulfate + Reduced thioredoxin => H+ + AMP + Sulfite + Oxidized thioredoxin  (cytosol)
   Genes: Shewanella_sp._S8_bc8__testmultiplegenomes.RAST.CDS.1761

127. peptide methionine thioredoxin disulfide S oxidoreductase, EC 1.8.4.12
   H2O + Oxidized thioredoxin + peptmet_L <=> Reduced thioredoxin + peptmetox_L  (cytosol)
   Genes: Shewanella_sp._S8_bc8__testmultiplegenomes.RAST.CDS.3472

128. O3 acetyl L serine thiosulfate 2 amino 2 carboxyethyltransferase reducing L cysteine forming, EC 2.5.1.47, 2.5.1.49
   O-Acetyl-L-serine + Thiosulfate + Reduced thioredoxin => H+ + Acetate + Sulfite + L-Cysteine + Oxidized thioredoxin  (cytosol)
   Genes: Shewanella_sp._S8_bc8__testmultiplegenomes.RAST.CDS.2613

129. hydrogen peroxide reductase thioredoxin, EC 1.11.1.-
   Hydrogen peroxide + Reduced thioredoxin => 2 H2O + Oxidized thioredoxin  (cytosol)
   Genes: Shewanella_sp._S8_bc8__testmultiplegenomes.RAST.CDS.2720

130. fumarate reductase, EC 1.3.99.1
   Fumarate + 2-Demethylmenaquinol 8 <=> Succinate + 2-Demethylmenaquinone 8  (cytosol)
   Genes: Shewanella_sp._S8_bc8__testmultiplegenomes.RAST.CDS.2819 and Shewanella_sp._S8_bc8__testmultiplegenomes.RAST.CDS.2820

131. quinone reductase, EC 1.6.5.2, 1.6.5.3
   H+ + NADH + 2-Demethylmenaquinone 8 => NAD+ + 2-Demethylmenaquinol 8  (cytosol)
   Genes: Shewanella_sp._S8_bc8__testmultiplegenomes.RAST.CDS.4193

132. protoporphyrinogen oxidase anaerobic, EC 1.3.3.4
   3 Fumarate + Protoporphyrinogen IX <=> Protoporphyrin + 3 Succinate  (cytosol)
   Genes: Shewanella_sp._S8_bc8__testmultiplegenomes.RAST.CDS.1774 or Shewanella_sp._S8_bc8__testmultiplegenomes.RAST.CDS.803 or Shewanella_sp._S8_bc8__testmultiplegenomes.RAST.CDS.805

133. Glycerophosphodiester phosphodiesterase Glycerophosphoserine, EC 3.1.4.46
   H2O + Glycerophosphoserine <=> H+ + L-Serine + Glycerol 3-phosphate  (cytosol)
   Genes: Shewanella_sp._S8_bc8__testmultiplegenomes.RAST.CDS.1530 or Shewanella_sp._S8_bc8__testmultiplegenomes.RAST.CDS.738 or Shewanella_sp._S8_bc8__testmultiplegenomes.RAST.CDS.1669

134. Lysophospholipase L1 2 acylglycerophosphotidate n C14 0 periplasm, EC 3.1.1.5
   H2O + 1-tetradecanoyl-sn-glycerol 3-phosphate <=> H+ + Glycerol 3-phosphate + Tetradecanoate (n-C14:0)  (cytosol)
   Genes: Shewanella_sp._S8_bc8__testmultiplegenomes.RAST.CDS.861

135. Lysophospholipase L2 2 acylglycerophosphotidate n C14 0, EC 3.1.1.5
   H2O + 2-tetradecanoyl-sn-glycerol 3-phosphate <=> 2 H+ + Glycerol 3-phosphate + Tetradecanoate (n-C14:0)  (cytosol)
   Genes: Shewanella_sp._S8_bc8__testmultiplegenomes.RAST.CDS.861

136. Lysophospholipase L2 2 acylglycerophosphotidate n C16 0, EC 3.1.1.5
   H2O + 2-hexadecanoyl-sn-glycerol 3-phosphate <=> 2 H+ + Glycerol 3-phosphate + Hexadecanoate (n-C16:0)  (cytosol)
   Genes: Shewanella_sp._S8_bc8__testmultiplegenomes.RAST.CDS.861

137. Lysophospholipase L2 2 acylglycerophosphotidate n C16 1, EC 3.1.1.5
   H2O + 2-hexadec-9-enoyl-sn-glycerol 3-phosphate <=> 2 H+ + Glycerol 3-phosphate + Hexadecenoate (n-C16:1)  (cytosol)
   Genes: Shewanella_sp._S8_bc8__testmultiplegenomes.RAST.CDS.861

138. Lysophospholipase L2 2 acylglycerophosphotidate n C18 0, EC 3.1.1.5
   H2O + 2-octadecanoyl-sn-glycerol 3-phosphate <=> 2 H+ + Glycerol 3-phosphate + Octadecanoate (n-C18:0)  (cytosol)
   Genes: Shewanella_sp._S8_bc8__testmultiplegenomes.RAST.CDS.861

139. Lysophospholipase L2 2 acylglycerophosphotidate n C18 1, EC 3.1.1.5
   H2O + 2-octadec-11-enoyl-sn-glycerol 3-phosphate <=> 2 H+ + Glycerol 3-phosphate + Octadecenoate (n-C18:1)  (cytosol)
   Genes: Shewanella_sp._S8_bc8__testmultiplegenomes.RAST.CDS.861

140. Phosphatidylglycerol synthase n C12 0, EC 2.7.8.5
   Glycerol 3-phosphate + CDP-1,2-didodecanoylglycerol <=> CMP + Phosphatidylglycerophosphate (didodecanoyl, n-C12:0)  (cytosol)
   Genes: Shewanella_sp._S8_bc8__testmultiplegenomes.RAST.CDS.2712

141. phosphatidylglycerol phosphate phosphatase periplasm n C14 0, EC 3.1.3.27
   H2O + Phosphatidylglycerophosphate (didodecanoyl, n-C12:0) => H+ + Phosphate + Phosphatidylglycerol (didodecanoyl, n-C12:0)  (cytosol)
   Genes: Shewanella_sp._S8_bc8__testmultiplegenomes.RAST.CDS.2141 or Shewanella_sp._S8_bc8__testmultiplegenomes.RAST.CDS.1273

142. Phosphatidylglycerol synthase n C14 0, EC 2.7.8.5
   Glycerol 3-phosphate + CDP-1,2-ditetradecanoylglycerol <=> CMP + Phosphatidylglycerophosphate (ditetradecanoyl, n-C14:0)  (cytosol)
   Genes: Shewanella_sp._S8_bc8__testmultiplegenomes.RAST.CDS.2712

143. phosphatidylglycerol phosphate phosphatase periplasm n C14 0, EC 3.1.3.27
   H2O + Phosphatidylglycerophosphate (ditetradecanoyl, n-C14:0) => H+ + Phosphate + Phosphatidylglycerol (ditetradecanoyl, n-C14:0)  (cytosol)
   Genes: Shewanella_sp._S8_bc8__testmultiplegenomes.RAST.CDS.2141 or Shewanella_sp._S8_bc8__testmultiplegenomes.RAST.CDS.1273

144. Phosphatidylglycerol synthase n C14 1, EC 2.7.8.5
   Glycerol 3-phosphate + CDP-1,2-ditetradec-7-enoylglycerol <=> CMP + Phosphatidylglycerophosphate (ditetradec-7-enoyl, n-C14:1)  (cytosol)
   Genes: Shewanella_sp._S8_bc8__testmultiplegenomes.RAST.CDS.2712

145. phosphatidylglycerol phosphate phosphatase periplasm n C14 1, EC 3.1.3.27
   H2O + Phosphatidylglycerophosphate (ditetradec-7-enoyl, n-C14:1) => H+ + Phosphate + Phosphatidylglycerol (ditetradec-7-enoyl, n-C14:1)  (cytosol)
   Genes: Shewanella_sp._S8_bc8__testmultiplegenomes.RAST.CDS.2141 or Shewanella_sp._S8_bc8__testmultiplegenomes.RAST.CDS.1273

146. Phosphatidylglycerol synthase n C16 0, EC 2.7.8.5
   Glycerol 3-phosphate + CDP-1,2-dihexadecanoylglycerol <=> CMP + Phosphatidylglycerophosphate (dihexadecanoyl, n-C16:0)  (cytosol)
   Genes: Shewanella_sp._S8_bc8__testmultiplegenomes.RAST.CDS.2712

147. phosphatidylglycerol phosphate phosphatase periplasm n C16 0, EC 3.1.3.27
   H2O + Phosphatidylglycerophosphate (dihexadecanoyl, n-C16:0) => H+ + Phosphate + Phosphatidylglycerol (dihexadecanoyl, n-C16:0)  (cytosol)
   Genes: Shewanella_sp._S8_bc8__testmultiplegenomes.RAST.CDS.2141 or Shewanella_sp._S8_bc8__testmultiplegenomes.RAST.CDS.1273

148. apolipoprotein N acyltransferase phosphatidylglycerol periplasm
   Phosphatidylglycerol (dihexadecanoyl, n-C16:0) + alipp <=> H+ + 2-Acyl-sn-glycero-3-phosphoglycerol (n-C16:0) + lipp  (cytosol)
   Genes: Shewanella_sp._S8_bc8__testmultiplegenomes.RAST.CDS.1987

149. 2 acyl glycerophospho glycerol acyltransferase n C16 0, EC 2.3.1.40
   ATP + Hexadecanoate (n-C16:0) + 2-Acyl-sn-glycero-3-phosphoglycerol (n-C16:0) => H+ + Diphosphate + AMP + Phosphatidylglycerol (dihexadecanoyl, n-C16:0)  (cytosol)
   Genes: Shewanella_sp._S8_bc8__testmultiplegenomes.RAST.CDS.642

150. Lysophospholipase L2 2 acylglycerophosphoglycerol n C16 0, EC 3.1.1.5
   H2O + 2-Acyl-sn-glycero-3-phosphoglycerol (n-C16:0) <=> H+ + Hexadecanoate (n-C16:0) + Glycerophosphoglycerol  (cytosol)
   Genes: Shewanella_sp._S8_bc8__testmultiplegenomes.RAST.CDS.861

151. Lysophospholipase L1 2 acylglycerophosphoglycerol n C14 0 periplasm, EC 3.1.1.5
   H2O + 1-Acyl-sn-glycero-3-phosphoglycerol (n-C14:0) <=> H+ + Tetradecanoate (n-C14:0) + Glycerophosphoglycerol  (cytosol)
   Genes: Shewanella_sp._S8_bc8__testmultiplegenomes.RAST.CDS.861

152. Lysophospholipase L1 2 acylglycerophosphoglycerol n C14 1 periplasm, EC 3.1.1.5
   H2O + 1-Acyl-sn-glycero-3-phosphoglycerol (n-C14:1) <=> H+ + Tetradecenoate (n-C14:1) + Glycerophosphoglycerol  (cytosol)
   Genes: Shewanella_sp._S8_bc8__testmultiplegenomes.RAST.CDS.861

153. Lysophospholipase L1 2 acylglycerophosphoglycerol n C16 0 periplasm, EC 3.1.1.5
   H2O + 1-Acyl-sn-glycero-3-phosphoglycerol (n-C16:0) <=> H+ + Hexadecanoate (n-C16:0) + Glycerophosphoglycerol  (cytosol)
   Genes: Shewanella_sp._S8_bc8__testmultiplegenomes.RAST.CDS.861

154. Lysophospholipase L1 2 acylglycerophosphoglycerol n C16 1 periplasm, EC 3.1.1.5
   H2O + 1-Acyl-sn-glycero-3-phosphoglycerol (n-C16:1) <=> H+ + Hexadecenoate (n-C16:1) + Glycerophosphoglycerol  (cytosol)
   Genes: Shewanella_sp._S8_bc8__testmultiplegenomes.RAST.CDS.861

155. Lysophospholipase L1 2 acylglycerophosphoglycerol n C18 0 periplasm, EC 3.1.1.5
   H2O + 1-Acyl-sn-glycero-3-phosphoglycerol (n-C18:0) <=> H+ + Octadecanoate (n-C18:0) + Glycerophosphoglycerol  (cytosol)
   Genes: Shewanella_sp._S8_bc8__testmultiplegenomes.RAST.CDS.861

156. Lysophospholipase L1 2 acylglycerophosphoglycerol n C18 1 periplasm, EC 3.1.1.5
   H2O + 1-Acyl-sn-glycero-3-phosphoglycerol (n-C18:1) <=> H+ + Octadecenoate (n-C18:1) + Glycerophosphoglycerol  (cytosol)
   Genes: Shewanella_sp._S8_bc8__testmultiplegenomes.RAST.CDS.861

157. Lysophospholipase L2 2 acylglycerophosphoglycerol n C14 0, EC 3.1.1.5
   H2O + 2-Acyl-sn-glycero-3-phosphoglycerol (n-C14:0) <=> H+ + Tetradecanoate (n-C14:0) + Glycerophosphoglycerol  (cytosol)
   Genes: Shewanella_sp._S8_bc8__testmultiplegenomes.RAST.CDS.861

158. Lysophospholipase L2 2 acylglycerophosphoglycerol n C16 1, EC 3.1.1.5
   H2O + 2-Acyl-sn-glycero-3-phosphoglycerol (n-C16:1) <=> H+ + Hexadecenoate (n-C16:1) + Glycerophosphoglycerol  (cytosol)
   Genes: Shewanella_sp._S8_bc8__testmultiplegenomes.RAST.CDS.861

159. Lysophospholipase L2 2 acylglycerophosphoglycerol n C18 0, EC 3.1.1.5
   H2O + 2-Acyl-sn-glycero-3-phosphoglycerol (n-C18:0) <=> H+ + Octadecanoate (n-C18:0) + Glycerophosphoglycerol  (cytosol)
   Genes: Shewanella_sp._S8_bc8__testmultiplegenomes.RAST.CDS.861

160. Lysophospholipase L2 2 acylglycerophosphoglycerol n C18 1, EC 3.1.1.5
   H2O + 2-Acyl-sn-glycero-3-phosphoglycerol (n-C18:1) <=> H+ + Octadecenoate (n-C18:1) + Glycerophosphoglycerol  (cytosol)
   Genes: Shewanella_sp._S8_bc8__testmultiplegenomes.RAST.CDS.861

161. 2 acyl glycerophospho ethanolamine acyltransferase n C18 1, EC 2.3.1.40
   ATP + Octadecenoate (n-C18:1) + 2-Acyl-sn-glycero-3-phosphoethanolamine (n-C18:1) => H+ + Diphosphate + AMP + Phosphatidylethanolamine (dioctadec-11-enoyl, n-C18:1)  (cytosol)
   Genes: Shewanella_sp._S8_bc8__testmultiplegenomes.RAST.CDS.642

162. 2 acyl glycerophospho glycerol acyltransferase n C18 1, EC 2.3.1.40
   ATP + Octadecenoate (n-C18:1) + 2-Acyl-sn-glycero-3-phosphoglycerol (n-C18:1) => H+ + Diphosphate + AMP + Phosphatidylglycerol (dioctadec-11-enoyl, n-C18:1)  (cytosol)
   Genes: Shewanella_sp._S8_bc8__testmultiplegenomes.RAST.CDS.642

163. Lysophospholipase L2 2 acylglycerophosphoethanolamine n C18 1, EC 3.1.1.5
   H2O + 2-Acyl-sn-glycero-3-phosphoethanolamine (n-C18:1) <=> H+ + Sn-Glycero-3-phosphoethanolamine + Octadecenoate (n-C18:1)  (cytosol)
   Genes: Shewanella_sp._S8_bc8__testmultiplegenomes.RAST.CDS.861

164. Lysophospholipase L1 2 acylglycerophosphoethanolamine n C14 0 periplasm, EC 3.1.1.5
   H2O + 1-Acyl-sn-glycero-3-phosphoethanolamine (n-C14:0) <=> H+ + Sn-Glycero-3-phosphoethanolamine + Tetradecanoate (n-C14:0)  (cytosol)
   Genes: Shewanella_sp._S8_bc8__testmultiplegenomes.RAST.CDS.861

165. Lysophospholipase L1 2 acylglycerophosphoethanolamine n C14 1 periplasm, EC 3.1.1.5
   H2O + 1-Acyl-sn-glycero-3-phosphoethanolamine (n-C14:1) <=> H+ + Sn-Glycero-3-phosphoethanolamine + Tetradecenoate (n-C14:1)  (cytosol)
   Genes: Shewanella_sp._S8_bc8__testmultiplegenomes.RAST.CDS.861

166. Lysophospholipase L1 2 acylglycerophosphoethanolamine n C16 0 periplasm, EC 3.1.1.5
   H2O + 1-Acyl-sn-glycero-3-phosphoethanolamine (n-C16:0) <=> H+ + Hexadecanoate (n-C16:0) + Sn-Glycero-3-phosphoethanolamine  (cytosol)
   Genes: Shewanella_sp._S8_bc8__testmultiplegenomes.RAST.CDS.861

167. Lysophospholipase L1 2 acylglycerophosphoethanolamine n C16 1 periplasm, EC 3.1.1.5
   H2O + 1-Acyl-sn-glycero-3-phosphoethanolamine (n-C16:1) <=> H+ + Sn-Glycero-3-phosphoethanolamine + Hexadecenoate (n-C16:1)  (cytosol)
   Genes: Shewanella_sp._S8_bc8__testmultiplegenomes.RAST.CDS.861

168. Lysophospholipase L2 2 acylglycerophosphoethanolamine n C14 0, EC 3.1.1.5
   H2O + 2-Acyl-sn-glycero-3-phosphoethanolamine (n-C14:0) <=> H+ + Sn-Glycero-3-phosphoethanolamine + Tetradecanoate (n-C14:0)  (cytosol)
   Genes: Shewanella_sp._S8_bc8__testmultiplegenomes.RAST.CDS.861

169. Lysophospholipase L2 2 acylglycerophosphoethanolamine n C16 0, EC 3.1.1.5
   H2O + 2-Acyl-sn-glycero-3-phosphoethanolamine (n-C16:0) <=> H+ + Hexadecanoate (n-C16:0) + Sn-Glycero-3-phosphoethanolamine  (cytosol)
   Genes: Shewanella_sp._S8_bc8__testmultiplegenomes.RAST.CDS.861

170. Lysophospholipase L2 2 acylglycerophosphoethanolamine n C16 1, EC 3.1.1.5
   H2O + 2-Acyl-sn-glycero-3-phosphoethanolamine (n-C16:1) <=> H+ + Sn-Glycero-3-phosphoethanolamine + Hexadecenoate (n-C16:1)  (cytosol)
   Genes: Shewanella_sp._S8_bc8__testmultiplegenomes.RAST.CDS.861

171. Lysophospholipase L2 2 acylglycerophosphoethanolamine n C18 0, EC 3.1.1.5
   H2O + 2-Acyl-sn-glycero-3-phosphoethanolamine (n-C18:0) <=> H+ + Sn-Glycero-3-phosphoethanolamine + Octadecanoate (n-C18:0)  (cytosol)
   Genes: Shewanella_sp._S8_bc8__testmultiplegenomes.RAST.CDS.861

172. 2 acyl glycerophospho ethanolamine acyltransferase n C18 0, EC 2.3.1.40
   ATP + Octadecanoate (n-C18:0) + 2-Acyl-sn-glycero-3-phosphoethanolamine (n-C18:0) => H+ + Diphosphate + AMP + Phosphatidylethanolamine (dioctadecanoyl, n-C18:0)  (cytosol)
   Genes: Shewanella_sp._S8_bc8__testmultiplegenomes.RAST.CDS.642

173. 2 acyl glycerophospho glycerol acyltransferase n C18 0, EC 2.3.1.40
   ATP + Octadecanoate (n-C18:0) + 2-Acyl-sn-glycero-3-phosphoglycerol (n-C18:0) => H+ + Diphosphate + AMP + Phosphatidylglycerol (dioctadecanoyl, n-C18:0)  (cytosol)
   Genes: Shewanella_sp._S8_bc8__testmultiplegenomes.RAST.CDS.642

174. Phospholipase A1 phosphatidate n C18 0 periplasm, EC 3.1.1.32
   H2O + 1,2-dioctadecanoyl-sn-glycerol 3-phosphate <=> H+ + Octadecanoate (n-C18:0) + 2-octadecanoyl-sn-glycerol 3-phosphate  (cytosol)
   Genes: Shewanella_sp._S8_bc8__testmultiplegenomes.RAST.CDS.1766

175. 2 acyl glycerophospho glycerol acyltransferase n C16 1, EC 2.3.1.40
   ATP + Hexadecenoate (n-C16:1) + 2-Acyl-sn-glycero-3-phosphoglycerol (n-C16:1) => H+ + Diphosphate + AMP + Phosphatidylglycerol (dihexadec-9-enoyl, n-C16:1)  (cytosol)
   Genes: Shewanella_sp._S8_bc8__testmultiplegenomes.RAST.CDS.642

176. fatty acid CoA ligase hexadecenoate peroxisomal
   ATP + CoA + Hexadecenoate (n-C16:1) => Diphosphate + AMP + Hexadecenoyl-CoA (n-C16:1CoA)  (cytosol)
   Genes: Shewanella_sp._S8_bc8__testmultiplegenomes.RAST.CDS.4306 or Shewanella_sp._S8_bc8__testmultiplegenomes.RAST.CDS.2660 or Shewanella_sp._S8_bc8__testmultiplegenomes.RAST.CDS.3465 or Shewanella_sp._S8_bc8__testmultiplegenomes.RAST.CDS.759 or Shewanella_sp._S8_bc8__testmultiplegenomes.RAST.CDS.451

177. 2 acyl glycerophospho ethanolamine acyltransferase n C16 0, EC 2.3.1.40
   ATP + Hexadecanoate (n-C16:0) + 2-Acyl-sn-glycero-3-phosphoethanolamine (n-C16:0) => H+ + Diphosphate + AMP + Phosphatidylethanolamine (dihexadecanoyl, n-C16:0)  (cytosol)
   Genes: Shewanella_sp._S8_bc8__testmultiplegenomes.RAST.CDS.642

178. apolipoprotein N acyltransferase phosphatidylethanolamine periplasm
   Phosphatidylethanolamine (dihexadecanoyl, n-C16:0) + alipp <=> H+ + 2-Acyl-sn-glycero-3-phosphoethanolamine (n-C16:0) + lipp  (cytosol)
   Genes: Shewanella_sp._S8_bc8__testmultiplegenomes.RAST.CDS.1987

179. 2 acyl glycerophospho ethanolamine acyltransferase n C14 1, EC 2.3.1.40
   ATP + Tetradecenoate (n-C14:1) + 2-Acyl-sn-glycero-3-phosphoethanolamine (n-C14:1) => H+ + Diphosphate + AMP + Phosphatidylethanolamine (ditetradec-7-enoyl, n-C14:1)  (cytosol)
   Genes: Shewanella_sp._S8_bc8__testmultiplegenomes.RAST.CDS.642

180. fatty acid CoA ligase octadecenoate
   ATP + CoA + Octadecenoate (n-C18:1) => Diphosphate + AMP + Octadecenoyl-CoA (n-C18:1CoA)  (cytosol)
   Genes: Shewanella_sp._S8_bc8__testmultiplegenomes.RAST.CDS.3465 or Shewanella_sp._S8_bc8__testmultiplegenomes.RAST.CDS.759 or Shewanella_sp._S8_bc8__testmultiplegenomes.RAST.CDS.451 or Shewanella_sp._S8_bc8__testmultiplegenomes.RAST.CDS.4306 or Shewanella_sp._S8_bc8__testmultiplegenomes.RAST.CDS.2660

181. Phosphatidylglycerol synthase n C16 1, EC 2.7.8.5
   Glycerol 3-phosphate + CDP-1,2-dihexadec-9-enoylglycerol <=> CMP + Phosphatidylglycerophosphate (dihexadec-9-enoyl, n-C16:1)  (cytosol)
   Genes: Shewanella_sp._S8_bc8__testmultiplegenomes.RAST.CDS.2712

182. phosphatidylglycerol phosphate phosphatase periplasm n C16 1, EC 3.1.3.27
   H2O + Phosphatidylglycerophosphate (dihexadec-9-enoyl, n-C16:1) => H+ + Phosphate + Phosphatidylglycerol (dihexadec-9-enoyl, n-C16:1)  (cytosol)
   Genes: Shewanella_sp._S8_bc8__testmultiplegenomes.RAST.CDS.2141 or Shewanella_sp._S8_bc8__testmultiplegenomes.RAST.CDS.1273

183. Phosphatidylglycerol synthase n C18 0, EC 2.7.8.5
   Glycerol 3-phosphate + CDP-1,2-dioctadecanoylglycerol <=> CMP + Phosphatidylglycerophosphate (dioctadecanoyl, n-C18:0)  (cytosol)
   Genes: Shewanella_sp._S8_bc8__testmultiplegenomes.RAST.CDS.2712

184. phosphatidylglycerol phosphate phosphatase periplasm n C18 0, EC 3.1.3.27
   H2O + Phosphatidylglycerophosphate (dioctadecanoyl, n-C18:0) => H+ + Phosphate + Phosphatidylglycerol (dioctadecanoyl, n-C18:0)  (cytosol)
   Genes: Shewanella_sp._S8_bc8__testmultiplegenomes.RAST.CDS.2141 or Shewanella_sp._S8_bc8__testmultiplegenomes.RAST.CDS.1273

185. glycerol 3 phosphate acyl coa acyltransferase 16 0, EC 2.3.1.15
   H+ + Glycerol 3-phosphate + Palmitoyl-CoA (n-C16:0CoA) => CoA + 1-hexadecanoyl-sn-glycerol 3-phosphate  (cytosol)
   Genes: Shewanella_sp._S8_bc8__testmultiplegenomes.RAST.CDS.1059

186. myristoyl glycerol 3 phosphate O acyltransferase, EC 2.3.1.15
   Glycerol 3-phosphate + Tetradecanoyl-CoA (n-C14:0CoA) => CoA + 1-tetradecanoyl-sn-glycerol 3-phosphate  (cytosol)
   Genes: Shewanella_sp._S8_bc8__testmultiplegenomes.RAST.CDS.1059

187. isoheptadecanoyl CDPdiacylglycerol sn glycerol 3 phosphate 3 phosphatidyltransferase, EC 2.7.8.5
   Glycerol 3-phosphate + cdpdihpdecg <=> CMP + pgpi17  (cytosol)
   Genes: Shewanella_sp._S8_bc8__testmultiplegenomes.RAST.CDS.2712

188. isoheptadecanoyl Phosphatidylglycerophosphate phosphohydrolase, EC 3.1.3.27
   H2O + pgpi17 => H+ + Phosphate + pgi17  (cytosol)
   Genes: Shewanella_sp._S8_bc8__testmultiplegenomes.RAST.CDS.2141 or Shewanella_sp._S8_bc8__testmultiplegenomes.RAST.CDS.1273

189. anteisoheptadecanoyl CDPdiacylglycerol sn glycerol 3 phosphate 3 phosphatidyltransferase, EC 2.7.8.5
   Glycerol 3-phosphate + cdpdaihpdecg <=> CMP + pgpai17  (cytosol)
   Genes: Shewanella_sp._S8_bc8__testmultiplegenomes.RAST.CDS.2712

190. anteisoheptadecanoyl Phosphatidylglycerophosphate phosphohydrolase, EC 3.1.3.27
   H2O + pgpai17 => H+ + Phosphate + pgai17  (cytosol)
   Genes: Shewanella_sp._S8_bc8__testmultiplegenomes.RAST.CDS.2141 or Shewanella_sp._S8_bc8__testmultiplegenomes.RAST.CDS.1273

191. isotetradecanoyl CDPdiacylglycerol sn glycerol 3 phosphate 3 phosphatidyltransferase, EC 2.7.8.5
   Glycerol 3-phosphate + cdpditdecg <=> CMP + pgpi14  (cytosol)
   Genes: Shewanella_sp._S8_bc8__testmultiplegenomes.RAST.CDS.2712

192. isotetradecanoyl Phosphatidylglycerophosphate phosphohydrolase, EC 3.1.3.27
   H2O + pgpi14 => H+ + Phosphate + pgi14  (cytosol)
   Genes: Shewanella_sp._S8_bc8__testmultiplegenomes.RAST.CDS.2141 or Shewanella_sp._S8_bc8__testmultiplegenomes.RAST.CDS.1273

193. isopentadecanoyl CDPdiacylglycerol sn glycerol 3 phosphate 3 phosphatidyltransferase, EC 2.7.8.5
   Glycerol 3-phosphate + cdpdipdecg <=> CMP + pgpi15  (cytosol)
   Genes: Shewanella_sp._S8_bc8__testmultiplegenomes.RAST.CDS.2712

194. isopentadecanoyl Phosphatidylglycerophosphate phosphohydrolase, EC 3.1.3.27
   H2O + pgpi15 => H+ + Phosphate + pgi15  (cytosol)
   Genes: Shewanella_sp._S8_bc8__testmultiplegenomes.RAST.CDS.2141 or Shewanella_sp._S8_bc8__testmultiplegenomes.RAST.CDS.1273

195. anteisopentadecanoyl CDPdiacylglycerol sn glycerol 3 phosphate 3 phosphatidyltransferase, EC 2.7.8.5
   Glycerol 3-phosphate + cdpdaipdecg <=> CMP + pgpai15  (cytosol)
   Genes: Shewanella_sp._S8_bc8__testmultiplegenomes.RAST.CDS.2712

196. anteisopentadecanoyl Phosphatidylglycerophosphate phosphohydrolase, EC 3.1.3.27
   H2O + pgpai15 => H+ + Phosphate + pgai15  (cytosol)
   Genes: Shewanella_sp._S8_bc8__testmultiplegenomes.RAST.CDS.2141 or Shewanella_sp._S8_bc8__testmultiplegenomes.RAST.CDS.1273

197. isohexadecanoyl CDPdiacylglycerol sn glycerol 3 phosphate 3 phosphatidyltransferase, EC 2.7.8.5
   Glycerol 3-phosphate + cdpdihdecg <=> CMP + pgpi16  (cytosol)
   Genes: Shewanella_sp._S8_bc8__testmultiplegenomes.RAST.CDS.2712

198. isohexadecanoyl Phosphatidylglycerophosphate phosphohydrolase, EC 3.1.3.27
   H2O + pgpi16 => H+ + Phosphate + pgi16  (cytosol)
   Genes: Shewanella_sp._S8_bc8__testmultiplegenomes.RAST.CDS.2141 or Shewanella_sp._S8_bc8__testmultiplegenomes.RAST.CDS.1273

199. Phosphatidylserine syntase n C12 0, EC 2.7.8.8
   L-Serine + CDP-1,2-didodecanoylglycerol => 2 H+ + CMP + Phosphatidylserine (didodecanoyl, n-C12:0)  (cytosol)
   Genes: Shewanella_sp._S8_bc8__testmultiplegenomes.RAST.CDS.4239 or Shewanella_sp._S8_bc8__testmultiplegenomes.RAST.CDS.3045

200. Phosphatidylserine decarboxylase n C12 0, EC 4.1.1.65
   2 H+ + Phosphatidylserine (didodecanoyl, n-C12:0) => CO2 + Phosphatidylethanolamine (didodecanoyl, n-C12:0)  (cytosol)
   Genes: Shewanella_sp._S8_bc8__testmultiplegenomes.RAST.CDS.1533